One subsystem of Model Exported from COBRA Toolbox (emilpaulitz/PCM), a genome-scale metabolic model of an organism or community that the file does not name: 10 reactions and 12 genes.

1. 2-(Nomega-L-arginino)succinate arginine-lyase (fumarate-forming), EC 4.3.2.1
   N-(L-Arginino)succinate <=> L-Arginine + 2 H+, proton + Fumarate  (chloroplast)
   Genes: ATTul_0_5G19070
   Rhea 24020, 24021; KEGG R01086; MetaNetX MNXR138059

2. N2-Acetyl-L-ornithine:L-glutamate N-acetyltransferase, EC 2.3.1.35
   Glutamate + H+, proton + N-Acetylornithine => L-Ornithine + N-Acetyl-L-glutamate  (chloroplast)
   Rhea 15349, 15350; KEGG R02282; MetaNetX MNXR102221

3. Carbamoyl-phosphate:L-ornithine carbamoyltransferase, EC 2.1.3.3
   L-Ornithine + Carbamoyl phosphate <=> Orthophosphate + L-Citrulline  (chloroplast)
   Genes: ATTul_0_1G67800
   Rhea 19513, 19514; KEGG R01398; MetaNetX MNXR102137

4. L-Citrulline:L-aspartate ligase (AMP-forming), EC 6.3.4.5
   Adenosine 5-triphosphate + Aspartate + L-Citrulline => Diphosphate, Pyrophosphate + Adenosine 5-monophosphate + N-(L-Arginino)succinate  (chloroplast)
   Genes: ATTul_0_4G32210
   Rhea 10932, 10933; KEGG R01954; MetaNetX MNXR138060

5. ATP:N-acetyl-L-glutamate 5-phosphotransferase, EC 2.7.2.8
   Adenosine 5-triphosphate + H+, proton + N-Acetyl-L-glutamate <=> Adenosine 5-diphosphate + N-Acetyl-L-glutamate 5-phosphate  (chloroplast)
   Genes: ATTul_0_3G52370
   Rhea 14629, 14630; KEGG R02649; MetaNetX MNXR95256

6. N-acetyl-L-glutamate-5-semialdehyde:NADP+ 5-oxidoreductase (phosphrylating), EC 1.2.1.38
   NADP+ + Orthophosphate + H+, proton + N-Acetyl-L-glutamate 5-semialdehyde <=> NADPH + N-Acetyl-L-glutamate 5-phosphate  (chloroplast)
   Genes: ATTul_0_2G19950
   Rhea 21588, 21589; KEGG R03443; MetaNetX MNXR95530

7. acetyl-CoA:L-glutamate N-acetyltransferase, EC 2.3.1.1
   [FA0705] CoA 2:0 [Acetyl coenzyme A] + Glutamate + H+, proton <=> CoA + N-Acetyl-L-glutamate  (chloroplast)
   Genes: At2g22910 or At2g37500 or At4g37670
   Rhea 24292, 24293; KEGG R00259; MetaNetX MNXR190531

8. N2-Acetyl-L-ornithine:2-oxoglutarate aminotransferase, EC 2.6.1.11
   alpha-Ketoglutarate, 2-Oxoglutarate + H+, proton + N-Acetylornithine <=> Glutamate + N-Acetyl-L-glutamate 5-semialdehyde  (chloroplast)
   Genes: ATTul_0_1G72830
   Rhea 18049, 18050; KEGG R02283; MetaNetX MNXR95388

9. Gln synthetase, EC 6.3.1.2
   Adenosine 5-triphosphate + Ammonia + Glutamate => Adenosine 5-diphosphate + Orthophosphate + Glutamine + H+, proton  (chloroplast)
   Genes: ATTul_0_5G35710
   Rhea 16169, 16170; KEGG R00253; MetaNetX MNXR100024

10. CBP synthase, EC 6.3.5.5
   H2O, water + 2 Adenosine 5-triphosphate + Glutamine + Bicarbonate => 2 Adenosine 5-diphosphate + Orthophosphate + Glutamate + 2 H+, proton + Carbamoyl phosphate  (chloroplast)
   Genes: ATTul_0_1G36750 and ATTul_0_3G36640
   Rhea 18633, 18634; KEGG R00575; MetaNetX MNXR96485

Subsystem: MetaCyc:L-arginine biosynthesis II (acetyl cycle)